Gut microbiome atlas model msp_0328: Ascorbate and aldarate metabolism
Organism: [Brachyspira] sp. CAG:484 (metagenomic species pangenome msp_0328)
3 reactions.
The model file names no subsystems; reactions are grouped by the subsystem or pathway that their identifiers have in BiGG, VMH, KEGG or MetaCyc, so a group may be only a fragment of its pathway.

1. L-Gulono-1,4-lactone lactonohydrolase (rxn02100), EC 3.1.1.17, 3.1.1.25
   H2O + L-Gulonolactone -> H+ + Gulonate  (cytosol)

2. D-Glucuronolactone:NAD+ oxidoreductase (rxn02122), EC 1.2.1.3
   2 H2O + NAD + Glucurone -> NADH + 3 H+ + D-Glucarate  (cytosol)

3. L-Dehydroascorbate lactonohydrolase (rxn03275), EC 3.1.1.17
   H2O + Dehydroascorbate -> H+ + 2,3-Dioxo-L-gulonate  (cytosol)